Streptomycin biosynthesis in Lacticaseibacillus rhamnosus
Subsystem of Lactobacillus rhamnosus strain 24 (Tjmoutinho/Lactobacillus), a genome-scale metabolic model of Lacticaseibacillus rhamnosus. It holds 8 reactions and 9 genes.
The model file names no subsystems; reactions are grouped by the subsystem or pathway that their identifiers have in BiGG, VMH, KEGG or MetaCyc, so a group may be only a fragment of its pathway.

reaction | equation | compartment | EC | gene rule | PMID
rxn01675_c: dTTP:alpha-D-glucose-1-phosphate thymidylyltransferase | Glucose-1-phosphate + TTP <-> PPi + dTDPglucose | cytosol | 2.7.7.24 | 47715__SBML_DOTCSBML_DOT__peg_._2229 | -
rxn01997_c: dTDPglucose 4,6-hydro-lyase | dTDPglucose -> H2O + dTDP-4-oxo-6-deoxy-D-glucose | cytosol | 4.2.1.46 | 47715__SBML_DOTCSBML_DOT__peg_._2227 | -
rxn02000_c: dTDP-4-dehydro-6-deoxy-D-glucose 3,5-epimerase | dTDP-4-oxo-6-deoxy-D-glucose <-> dTDP-4-oxo-L-rhamnose | cytosol | 5.1.3.13 | 47715__SBML_DOTCSBML_DOT__peg_._1010 or 47715__SBML_DOTCSBML_DOT__peg_._2228 | -
rxn02003_c: dTDP-6-deoxy-L-mannose:NADP+ 4-oxidoreductase | NADP + dTDP-rhamnose <-> NADPH + H+ + dTDP-4-oxo-L-rhamnose | cytosol | 1.1.1.133 | 47715__SBML_DOTCSBML_DOT__peg_._2226 or 47715__SBML_DOTCSBML_DOT__peg_._2226 | -
rxn00883_c: 1D-myo-Inositol 3-phosphate phosphohydrolase | H2O + Inositol 3-phosphate -> Phosphate + L-Inositol | cytosol | 3.1.3.25 | 47715__SBML_DOTCSBML_DOT__peg_._2343 | -
rxn00879_c: myo-Inositol:NAD+ 2-oxidoreductase | NAD + L-Inositol <-> NADH + H+ + 2-Inosose | cytosol | 1.1.1.18 | 47715__SBML_DOTCSBML_DOT__peg_._868 | -
rxn01593_c: ATP:streptomycin 6-phosphotransferase | ATP + Streptomycin <-> ADP + Streptomycin 6-phosphate | cytosol | 2.7.1.72 | 47715__SBML_DOTCSBML_DOT__peg_._1550 | -
rxn00216_c: ATP:D-glucose 6-phosphotransferase | ATP + D-Glucose <-> ADP + H+ + D-glucose-6-phosphate | cytosol | 2.7.1.1, 2.7.1.2 | 47715__SBML_DOTCSBML_DOT__peg_._4 | -